Reactions with no subsystem in Pseudomonas putida (strain DOT-T1E)
Subsystem of Path2Models BMID000000142570, a genome-scale metabolic model of Pseudomonas putida (strain DOT-T1E). It holds 26 reactions and 58 genes.

1. succinate:acceptor oxidoreductase (MNXR56677_i), EC 1.3.99.1
   AH2 + fumarate(2-) ⇌ succinate(2-) + an oxidized electron acceptor  (intracellular)
   Genes: T1E_0430 or T1E_0431 or T1E_0432 or T1E_0433

2. O3-acetyl-L-serine:thiosulfate 2-amino-2-carboxyethyltransferase (reducing, L-cysteine-forming) (MNXR15807_i), EC 2.5.1.47, 2.5.1.49, 4.2.99.8
   H(+) + thioredoxin + trioxidosulfanidosulfate(1-) + O-acetyl-L-serine zwitterion ⇌ thioredoxin disulfide + acetate + L-cysteine zwitterion + HSO(3)(-)  (intracellular)
   Genes: T1E_3114 or T1E_3668 or T1E_3385

3. citrate oxaloacetate-lyase (forming acetate from the pro-S carboxymethyl group of citrate) (MNXR1171_i), EC 4.1.3.6
   citrate ⇌ acetate + oxaloacetate  (intracellular)
   Genes: T1E_0434

4. R05062 (MNXR15891_i), EC 1.1.2.8, 1.1.99.8
   prop-2-ynal + pyrroloquinoline quinol(3-) ⇌ prop-2-yn-1-ol + pyrroloquinoline quinone  (intracellular)
   Genes: T1E_2678 or T1E_2683

5. methanol:hydrogen-peroxide oxidoreductase (MNXR4427_i), EC 1.11.1.21, 1.11.1.6, 1.11.1.7
   2 H2O + formaldehyde ⇌ methanol + hydrogen peroxide  (intracellular)
   Genes: T1E_1657 or T1E_3479 or T1E_4765 or T1E_1753

6. Cystathionine L-homocysteine-lyase (deaminating) (MNXR14767_i), EC 4.4.1.8
   H2O + cystathionine ⇌ homocysteine zwitterion + NH4(+) + pyruvate  (intracellular)
   Genes: T1E_3207 or T1E_3223

7. 2-Acetolactate pyruvate-lyase (carboxylating) (MNXR56370_i), EC 2.2.1.6
   pyruvate + 2-Hydroxyethyl-ThPP ⇌ H(+) + 2-acetyllactate + Thiamine diphosphate  (intracellular)
   Genes: T1E_0251 or T1E_2130 or T1E_2131 or T1E_4866 or T1E_5412

8. pyruvate:NAD+ 2-oxidoreductase (CoA-acetylating) (MNXR4132_i), EC 1.2.1.-, 1.2.1.51, 1.2.4.1, 1.8.1.4, 2.3.1.12
   CoA + pyruvate + NAD(+) ⇌ NADH(2-) + CO(2) + acetyl-CoA(4-)  (intracellular)
   Genes: T1E_0427 or T1E_1531 or T1E_1532 or T1E_1533 or T1E_2648 or T1E_3529 or T1E_3946 or T1E_5102

9. Acetyl-CoA:carbon-dioxide ligase (ADP-forming) (MNXR48676_i), EC 6.4.1.2
   acetyl-CoA(4-) + Carboxybiotin-carboxyl-carrier protein ⇌ malonyl-CoA(5-) + Holo-[carboxylase]  (intracellular)
   Genes: T1E_0492 or T1E_3726 or T1E_3727 or T1E_4958

10. biotin-carboxyl-carrier-protein:carbon-dioxide ligase (ADP-forming) (MNXR48675_i), EC 6.3.4.14
   ATP + bicarbonate + Holo-[carboxylase] ⇌ Carboxybiotin-carboxyl-carrier protein + ADP + phosphate  (intracellular)
   Genes: T1E_3726 or T1E_0492 or T1E_3727 or T1E_4958

11. 3-methyl-2-oxobutanoate:[dihydrolipoyllysine-residue (2-methylpropanoyl)transferase] lipoyllysine 2-oxidoreductase (decarboxylating, acceptor-2-methylpropanoylating) (MNXR48459_i), EC 1.2.4.4
   H(+) + 3-methyl-2-oxobutanoate + Enzyme N6-(lipoyl)lysine ⇌ CO(2) + [Dihydrolipoyllysine-residue (2-methylpropanoyl)transferase] S-(2-methylpropanoyl)dihydrolipoyllysine  (intracellular)
   Genes: T1E_5099 or T1E_5100

12. (S)-3-Methyl-2-oxopentanoate:[dihydrolipoyllysine-residue (2-methylpropanoyl)transferase] lipoyllysine 2-oxidoreductase (decarboxylating, acceptor-2-methylpropanoylating) (MNXR48658_i), EC 1.2.4.4
   H(+) + (S)-3-methyl-2-oxovalerate + Enzyme N6-(lipoyl)lysine ⇌ CO(2) + [Dihydrolipoyllysine-residue (2-methylpropanoyl)transferase] S-(2-methylbutanoyl)dihydrolipoyllysine  (intracellular)
   Genes: T1E_5099 or T1E_5100

13. 4-methyl-2-oxopentanoate:[dihydrolipoyllysine-residue (2-methylpropanoyl)transferase] lipoyllysine 2-oxidoreductase (decarboxylating, acceptor-2-methylpropanoylating) (MNXR48460_i), EC 1.2.4.4
   H(+) + 4-methyl-2-oxopentanoate + Enzyme N6-(lipoyl)lysine ⇌ CO(2) + [Dihydrolipoyllysine-residue (2-methylpropanoyl)transferase] S-(3-methylbutanoyl)dihydrolipoyllysine  (intracellular)
   Genes: T1E_5099 or T1E_5100

14. 2-Oxoglutarate dehydrogenase complex (MNXR595_i), EC 1.2.1.52, 1.2.4.2, 1.8.1.4, 2.3.1.61
   CoA + 2-oxoglutarate + NAD(+) ⇌ NADH(2-) + CO(2) + succinyl-CoA(5-)  (intracellular)
   Genes: T1E_0427 or T1E_0428 or T1E_0429 or T1E_3946 or T1E_5102

15. 2-oxoglutarate:[dihydrolipoyllysine-residue succinyltransferase]-lipoyllysine 2-oxidoreductase (decarboxylating, acceptor-succinylating) (MNXR48458_i), EC 1.2.4.2
   2 H(+) + 2-oxoglutarate + Enzyme N6-(lipoyl)lysine ⇌ CO(2) + [Dihydrolipoyllysine-residue succinyltransferase] S-succinyldihydrolipoyllysine  (intracellular)
   Genes: T1E_0427 or T1E_0428 or T1E_0429 or T1E_3946 or T1E_5102

16. R09094 (MNXR55423_i)
   H(+) + formate ⇌ CO(2) + H2  (intracellular)
   Genes: T1E_1266 or T1E_1267 or T1E_1268 or T1E_1269 or T1E_3488 or T1E_3489 or T1E_3490 or T1E_3491

17. RXN-13158.c (MNXR5662_i), EC 1.1.1.85
   NAD(+) + (2R,3S)-3-isopropylmalate(2-) ⇌ NADH(2-) + CO(2) + 4-methyl-2-oxopentanoate  (intracellular)
   Genes: T1E_0515

18. 2-Propyn-1-al:NAD+ oxidoreductase (MNXR15207_i), EC 1.2.1.3
   H2O + prop-2-ynal + NAD(+) ⇌ 2 H(+) + NADH(2-) + propynoate  (intracellular)
   Genes: T1E_2684 or T1E_2698 or T1E_2767 or T1E_4523

19. L-Histidinol:NAD+ oxidoreductase (MNXR2968_i), EC 1.1.1.23
   3 H(+) + 2 NADH(2-) + L-histidine zwitterion ⇌ L-histidinol(1+) + H2O + 2 NAD(+)  (intracellular)
   Genes: T1E_5050

20. citrate hydroxymutase (MNXR30608_i), EC 4.2.1.3
   isocitrate(3-) ⇌ citrate  (intracellular)
   Genes: T1E_5164 or T1E_5343 or T1E_5346

21. R05489 (MNXR59861_i), EC 1.14.15.-
   H2O + 2-Methylbenzyl alcohol + an oxidized rubredoxin ⇌ dioxygen + o-xylene + a reduced rubredoxin  (intracellular)
   Genes: T1E_4244

22. R05491 (MNXR59863_i), EC 1.14.15.-
   H2O + 3-methylbenzyl alcohol + an oxidized rubredoxin ⇌ m-xylene + dioxygen + a reduced rubredoxin  (intracellular)
   Genes: T1E_4244

23. 3-isopropylmalate dehydratase (MNXR6217_i), EC 4.2.1.33
   (2S)-2-isopropylmalate(2-) ⇌ (2R,3S)-3-isopropylmalate(2-)  (intracellular)
   Genes: T1E_0512 or T1E_0513

24. BIOMASS_REACTION
   glycine + L-tyrosine zwitterion + L-aspartate(1-) + L-lysinium(1+) + L-threonine zwitterion + L-isoleucine zwitterion + L-leucine zwitterion + L-valine zwitterion + L-argininium(1+) + L-asparagine zwitterion + glutamate(1-) + L-glutamine zwitterion + L-proline + L-histidine zwitterion + L-alanine zwitterion + L-serine + L-cysteine zwitterion + L-methionine zwitterion + L-phenylalanine + L-tryptophan zwitterion + AMP + GMP(3-) + CMP + UMP(2-) + dAMP + dGMP(2-) + dCMP(2-) + dTMP + glycogen + ATP → ADP + phosphate + biomass  (biomass)

25. R07465 (MNXR17319_i)
   2-iminoacetate + C15815 + L-tyrosine zwitterion ⇌ 4-methyl-5-(2-phosphonatooxyethyl)thiazole(2-)  (intracellular)
   Genes: T1E_4665

26. R07464 (MNXR17318_i)
   4-methyl-5-(2-phosphonatooxyethyl)thiazole(2-) ⇌ C15815 + 1-deoxy-D-xylulose 5-phosphate(2-) + L-tyrosine zwitterion  (intracellular)
   Genes: T1E_4665

Genes: T1E_0430, T1E_0431, T1E_0432, T1E_0433, T1E_3726, T1E_0492, T1E_3727, T1E_4958, T1E_3114, T1E_3668, T1E_3385, T1E_2678, T1E_2683, T1E_2684, T1E_2698, T1E_2767, T1E_4523, T1E_0251, T1E_2130, T1E_2131, T1E_4866, T1E_5412, T1E_1657, T1E_3479, T1E_4765, T1E_1753, T1E_4665, T1E_3207, T1E_3223, T1E_5099, T1E_5100, T1E_5164, T1E_5343, T1E_5346, T1E_4244, T1E_0427, T1E_1531, T1E_1532, T1E_1533, T1E_2648, T1E_3529, T1E_3946, T1E_5102, T1E_0428, T1E_0429, T1E_0434, T1E_1266, T1E_1267, T1E_1268, T1E_1269, T1E_3488, T1E_3489, T1E_3490, T1E_3491, T1E_0515, T1E_0512, T1E_0513, T1E_5050